A KEGG organism pathway
Organism: Curtobacterium sp. C1 (Prokaryotes > Bacteria > Actinomycetota > Curtobacterium)
Genes are placed on KEGG's reference pathway by orthology. The organism may not use every step.
Only part of this genome's gene assignments is listed here.

Reactions
- L-Glutamine => Ammonia + L-Glutamate. L-Glutamine + H2O <=> L-Glutamate + Ammonia (R00256, EC 3.5.1.2, 6.3.5.5). Catalysed by carbamoyl-phosphate synthase large subunit: carB (LQK89_09160); carbamoyl-phosphate synthase small subunit: carA (LQK89_09165); phosphoribosylformylglycinamidine synthase subunit PurQ / glutaminase: purQ (LQK89_02910).
- L-Glutamine => Carbamoyl phosphate. 2 ATP + L-Glutamine + HCO3- + H2O <=> 2 ADP + Orthophosphate + L-Glutamate + Carbamoyl phosphate (R00575, EC 6.3.5.5). Catalysed by carbamoyl-phosphate synthase large subunit: carB; carbamoyl-phosphate synthase small subunit: carA.
- L-Glutamine => D-Glucosamine 6-phosphate. L-Glutamine + D-Fructose 6-phosphate <=> L-Glutamate + D-Glucosamine 6-phosphate (R00768, EC 2.6.1.16). Catalysed by glutamine---fructose-6-phosphate transaminase (isomerizing): glmS (LQK89_09850), glmS (LQK89_15440).
- L-Glutamine => 5-Phosphoribosylamine. 5-Phosphoribosylamine + Diphosphate + L-Glutamate <=> L-Glutamine + 5-Phospho-alpha-D-ribose 1-diphosphate + H2O (R01072, EC 2.4.2.14). Catalysed by amidophosphoribosyltransferase: purF (LQK89_03025).
- Pyruvate => L-Alanine. L-Alanine + NAD+ + H2O <=> Pyruvate + Ammonia + NADH + H+ (R00396, EC 1.4.1.1). Catalysed by alanine dehydrogenase: ald (LQK89_12105).
- L-Aspartate => N6-(1,2-Dicarboxyethyl)-AMP. GTP + IMP + L-Aspartate <=> GDP + Orthophosphate + N6-(1,2-Dicarboxyethyl)-AMP (R01135, EC 6.3.4.4). Catalysed by adenylosuccinate synthase: LQK89_02360.
- N6-(1,2-Dicarboxyethyl)-AMP => Fumarate. N6-(1,2-Dicarboxyethyl)-AMP <=> Fumarate + AMP (R01083, EC 4.3.2.2). Catalysed by adenylosuccinate lyase: purB (LQK89_01505).
- N-(L-Arginino)succinate => Fumarate. N-(L-Arginino)succinate <=> Fumarate + L-Arginine (R01086, EC 4.3.2.1). Catalysed by argininosuccinate lyase: argH (LQK89_14230).

The pathway described above: Alanine, aspartate and glutamate metabolism - Curtobacterium sp. C1
KEGG pathway curz00250
Class: Metabolism > Amino acid metabolism
